EMBL GEMs Paenibacillus ihumii AT5: Pentose phosphate pathway
Organism: Paenibacillus ihumii AT5
11 reactions and 15 genes.
The model file names no subsystems; reactions are grouped by the subsystem or pathway that their identifiers have in BiGG, VMH, KEGG or MetaCyc, so a group may be only a fragment of its pathway.

1. 2-dehydro-3-deoxy-phosphogluconate aldolase (EDA), EC 4.1.2.55
   2-Dehydro-3-deoxy-D-gluconate 6-phosphate -> Glyceraldehyde 3-phosphate + Pyruvate  (cytosol)
   Genes: WP_055107154.1 or WP_055108307.1

2. Transketolase (TKT1), EC 2.2.1.1
   Alpha-D-Ribose 5-phosphate + D-Xylulose 5-phosphate <-> Glyceraldehyde 3-phosphate + Sedoheptulose 7-phosphate  (cytosol)
   Genes: WP_055108100.1 or WP_055109107.1 or (WP_055107362.1 and WP_055107363.1)

3. Transketolase (TKT2), EC 2.2.1.1
   D-Erythrose 4-phosphate + D-Xylulose 5-phosphate <-> D-Fructose 6-phosphate + Glyceraldehyde 3-phosphate  (cytosol)
   Genes: WP_055108100.1 or WP_055109107.1 or (WP_055107362.1 and WP_055107363.1)

4. Phosphofructokinase (s7p) (PFK_3), EC 2.7.1.11
   ATP + Sedoheptulose 7-phosphate -> ADP + H+ + Sedoheptulose 1,7-bisphosphate  (cytosol)
   Genes: WP_055108705.1

5. Sedoheptulose 1,7-bisphosphate D-glyceraldehyde-3-phosphate-lyase (FBA3), EC 4.1.2.13
   Sedoheptulose 1,7-bisphosphate <-> Dihydroxyacetone phosphate + D-Erythrose 4-phosphate  (cytosol)
   Genes: WP_055107920.1

6. Glucose 6-phosphate dehydrogenase (G6PDH2r), EC 1.1.1.49
   D-Glucose 6-phosphate + NADP+ <-> 6-phospho-D-glucono-1,5-lactone + H+ + NADPH  (cytosol)
   Genes: WP_055105921.1

7. 6-phosphogluconolactonase (PGL), EC 3.1.1.31
   6-phospho-D-glucono-1,5-lactone + H2O -> 6-Phospho-D-gluconate + H+  (cytosol)
   Genes: WP_055108524.1

8. Phosphogluconate dehydrogenase (GND), EC 1.1.1.44
   6-Phospho-D-gluconate + NADP+ -> CO2 + NADPH + D-Ribulose 5-phosphate  (cytosol)
   Genes: WP_055106440.1 or WP_055107535.1

9. Ribulose 5-phosphate 3-epimerase (RPE), EC 5.1.3.1
   D-Ribulose 5-phosphate <-> D-Xylulose 5-phosphate  (cytosol)
   Genes: WP_055107595.1

10. Ribose-5-phosphate isomerase (RPI), EC 5.3.1.6
   Alpha-D-Ribose 5-phosphate <-> D-Ribulose 5-phosphate  (cytosol)
   Genes: WP_055108517.1

11. Glucose 6 phosphate isomerase (G6PI), EC 5.3.1.9
   D-Glucose 6-phosphate <-> Beta D glucose 6 phosphate  (cytosol)
   Genes: WP_055109105.1

Genes: WP_055107154.1, WP_055108307.1, WP_055107920.1, WP_055105921.1, WP_055109105.1, WP_055106440.1, WP_055107535.1, WP_055108705.1, WP_055108524.1, WP_055107595.1, WP_055108517.1, WP_055108100.1, WP_055109107.1, WP_055107362.1, WP_055107363.1